MetaCyc:trans-lycopene biosynthesis II (oxygenic phototrophs and green sulfur bacteria) in an organism or community that the file does not name
Subsystem of Model Exported from COBRA Toolbox (emilpaulitz/PCM), a genome-scale metabolic model of an organism or community that the file does not name. It holds 3 reactions and 2 genes.

- 7,9,7',9'-tetracis-Lycopene + 8.28144 prot_Q9M9Y8 -> Lycopene in the chloroplast. 7,9,7',9'-tetracis-lycopene cis-trans-isomerase (EC 5.2.1.13), encoded by At1g06820. Rhea 30971, 30972; KEGG R07512; MetaNetX MNXR111133. Imported from aragem model, gpr from Uniprot
- 9,15,9'-tricis-zeta-Carotene + 1.42176 prot_Q9SAC0 -> 9,9'-dicis-zeta-Carotene in the chloroplast. 9,15,9'-tricis-zeta-carotene cis-trans-isomerase (EC 5.2.1.12), encoded by At1g10830. Rhea 30967, 30968; KEGG R09655; MetaNetX MNXR113069.
- 9,9'-dicis-zeta-Carotene + 1.42176 prot_Q9SAC0 -> 9,15,9'-tricis-zeta-Carotene in the chloroplast. 9,15,9'-tricis-zeta-carotene cis-trans-isomerase (reversible) (EC 5.2.1.12), encoded by At1g10830. Rhea 30967, 30968; KEGG R09655; MetaNetX MNXR113069.